One subsystem of bin_145 (David-Lee86/min-com-choc), a genome-scale metabolic model of an organism or community that the file does not name: 4 reactions and 6 genes.

reaction | equation | compartment | EC | gene rule | PMID
RXN0-747 | ADP + a reduced NrdH glutaredoxin-like protein -> dADP + an oxidized NrdH glutaredoxin-like protein + H2O | cytosol | - | (bin_145_contig11_70772_73051_-) or (bin_145_contig11_69556_70686_-) | -
ATP:nucleoside-diphosphate phosphatransferase | ATP + dADP -> ADP + dATP | cytosol | - | bin_145_contig14_140087_140518_- | -
ADP reductase | ADP + a reduced thioredoxin -> dADP + an oxidized thioredoxin + H2O | cytosol | - | (bin_145_contig11_70772_73051_-) or (bin_145_contig11_69556_70686_-) | -
RXN0-745 | formate + ATP + H+ -> CO2 + dATP + H2O | cytosol | - | (bin_145_contig16_16273_16650_-) or (bin_145_contig16_17165_18427_-) or (bin_145_contig16_16938_17159_-) | -

Subsystem: adenosine deoxyribonucleotides de novo biosynthesis II